One subsystem of 895 (emmaatlls/git_repository_emma), a genome-scale metabolic model of an organism or community that the file does not name: 4 reactions and 7 genes.
The model file names no subsystems; reactions are grouped by the subsystem or pathway that their identifiers have in BiGG, VMH, KEGG or MetaCyc, so a group may be only a fragment of its pathway.

- 3-(4-Hydroxyphenyl)pyruvate + O2 => CO2 + Homogentisate in the cytosol. 4 Hydroxyphenylpyruvateoxygen oxidoreductase (EC 1.13.11.27), encoded by OKGECE_02807.
- Homogentisate + O2 => 4 Maleylacetoacetate + H+ in the cytosol. Homogentisateoxygen 1 2 oxidoreductase  decyclizing (EC 1.13.11.5), encoded by OKGECE_02808.
- 4 Maleylacetoacetate => 4 Fumarylacetoacetate in the cytosol. Maleylacetoacetate isomerase (EC 5.2.1.2), encoded by OKGECE_00765 or OKGECE_01706 or OKGECE_02810 or OKGECE_03574.
- 4 Fumarylacetoacetate + H2O => Acetoacetate + Fumarate + H+ in the cytosol. Fumarylacetoacetase (EC 3.7.1.2), encoded by OKGECE_02809.

Subsystem: Tyrosine metabolism